One subsystem of AGORA2 Acinetobacter baumannii AB1H8, a genome-scale metabolic model of Acinetobacter baumannii AB1H8, version 2.01: 12 reactions and 23 genes.

- Acetoacetyl-CoA + Acetate ⇌ Acetoacetate + Acetyl-CoA in the cytosol. Acetyl-CoA:acetoacetyl-CoA transferase, reversible (EC 2.8.3.8), encoded by B820_RS0118860 and unknown gene.
- (R)-Acetoin + Coenzyme A + Nicotinamide adenine dinucleotide ⇌ Acetaldehyde + Acetyl-CoA + proton + Nicotinamide adenine dinucleotide - reduced in the cytosol. acetoin dehydrogenase complex (EC 2.3.1.190), encoded by B820_RS0100135 and B820_RS0100120 and B820_RS0100125 and unknown gene.
- Acetate + Butanoyl-CoA ⇌ Acetyl-CoA + Butyrate in the cytosol. Acetyl-CoA:butyrate-CoA transferase, reversible (EC 2.8.3.8), encoded by B820_RS0118860 and unknown gene.
- proton + trans-Hex-2-enoyl-CoA + Nicotinamide adenine dinucleotide - reduced ⇌ Hexanoyl-CoA (n-C6:0CoA) + Nicotinamide adenine dinucleotide in the cytosol. acyl-CoA dehydrogenase (hexanoyl-CoA) (EC 1.3.8.1), encoded by B820_RS0109330 or B820_RS0110375 or B820_RS0118220 or B820_RS0108790 or B820_RS0115250 or B820_RS0111425.
- R R 2 3 Butanediol + Nicotinamide adenine dinucleotide ⇌ (R)-Acetoin + proton + Nicotinamide adenine dinucleotide - reduced in the cytosol. R R butanediol dehydrogenase (EC 1.1.1.4), encoded by B820_RS0100110.
- Hydroxymethylglutaryl-CoA → Acetoacetate + Acetyl-CoA in the cytosol. Hydroxymethylglutaryl-CoA lyase (EC 4.1.3.4), encoded by B820_RS0117830.
- D-Malate + Nicotinamide adenine dinucleotide → Carbon dioxide + Nicotinamide adenine dinucleotide - reduced + Pyruvate in the cytosol. malate decarboxylating oxidoreductase (decarboxylating) (EC 1.1.1.83), encoded by B820_RS0117725 and B820_RS0117725.
- Acetoacetyl-CoA + proton + Nicotinamide adenine dinucleotide phosphate - reduced → (S)-3-hydroxybutanoyl-CoA(4-) + Nicotinamide adenine dinucleotide phosphate in the cytosol. acetoacetyl-CoA reductase reversible, encoded by B820_RS0113245.
- (S)-3-hydroxybutanoyl-CoA(4-) ⇌ (R)-3-hydroxybutanoyl-CoA(4-) in the cytosol. (S)-3-Hydroxybutanoyl-coa[c] 3-epimerase (EC 5.1.2.3), encoded by B820_RS0118610 or B820_RS0116165.
- (S,S)-2,3-Butanediol + Nicotinamide adenine dinucleotide ⇌ (S)-Acetoin + proton + Nicotinamide adenine dinucleotide - reduced in the cytosol. (S,S)-Butane-2,3-diol:NAD+ oxidoreductase (EC 1.1.1.76), encoded by B820_RS0100110 or B820_RS0100115.
- crotonoyl-CoA(4-) + proton + Nicotinamide adenine dinucleotide - reduced ⇌ Butanoyl-CoA + Nicotinamide adenine dinucleotide in the cytosol. acyl-CoA dehydrogenase (butanoyl-CoA) (EC 1.3.8.1), encoded by (B820_RS0110375 or B820_RS0109330 or B820_RS0111425 or B820_RS0108790 or B820_RS0115250 or B820_RS0118220) or (B820_RS0115055 or B820_RS0111465 or B820_RS0113200 or B820_RS0113260 or B820_RS0103855).
- Butanoyl-CoA + Flavin adenine dinucleotide oxidized → crotonoyl-CoA(4-) + Flavin adenine dinucleotide reduced in the cytosol. acyl-CoA dehydrogenase (butanoyl-CoA), encoded by B820_RS0117850.

Genes: B820_RS0118610, B820_RS0116165, B820_RS0118860, B820_RS0110375, B820_RS0109330, B820_RS0111425, B820_RS0108790, B820_RS0115250, B820_RS0118220, B820_RS0115055, B820_RS0111465, B820_RS0113200, B820_RS0113260, B820_RS0103855, B820_RS0117850, B820_RS0100135, B820_RS0100120, B820_RS0100125, B820_RS0100110, B820_RS0117830, B820_RS0117725, B820_RS0113245, B820_RS0100115

Subsystem: Butanoate metabolism